A KEGG organism pathway
Organism: Enterobacter cloacae ECNIH4 (Prokaryotes > Bacteria > Enterobacteria > Enterobacter)
Projected from a reference pathway through KEGG orthologs, so not all of it need apply to this organism.

[Reactions]
- Succinate + Quinone => Fumarate + Hydroquinone. Quinone + Succinate <=> Hydroquinone + Fumarate (R02164, EC 1.3.5.1). Catalysed by succinate dehydrogenase flavoprotein subunit: sdhA (ECNIH4_16075); succinate dehydrogenase iron-sulfur subunit: sdhB (ECNIH4_16070); succinate dehydrogenase cytochrome b subunit: sdhC (ECNIH4_16085); succinate dehydrogenase membrane anchor subunit: sdhD (ECNIH4_16080); succinate dehydrogenase flavoprotein subunit: ECNIH4_20850; succinate dehydrogenase iron-sulfur subunit: ECNIH4_20855; succinate dehydrogenase subunit C: ECNIH4_20860; succinate dehydrogenase subunit D: ECNIH4_20865.
- Ubiquinone + NADH + H+ => Ubiquinol + NAD+. Ubiquinone + NADH + H+ + 4 H+ <=> Ubiquinol + NAD+ + 4 H+ (R11945, EC 7.1.1.2). Catalysed by NADH-quinone oxidoreductase subunit A: ECNIH4_07170; NADH-quinone oxidoreductase subunit B: ECNIH4_07175; NADH-quinone oxidoreductase subunit E: ECNIH4_07185; NADH-quinone oxidoreductase subunit F: ECNIH4_07190; NADH-quinone oxidoreductase subunit G: ECNIH4_07195; NADH-quinone oxidoreductase subunit H: ECNIH4_07200; NADH-quinone oxidoreductase subunit I: ECNIH4_07205; NADH-quinone oxidoreductase subunit J: ECNIH4_07210; NADH-quinone oxidoreductase subunit K: ECNIH4_07215; NADH-quinone oxidoreductase subunit L: ECNIH4_07220; NADH-quinone oxidoreductase subunit M: ECNIH4_07225; NADH-quinone oxidoreductase subunit N: ECNIH4_07230; NADH-quinone oxidoreductase subunit C/D: ECNIH4_07180.

[Other genes on the map]
- ECNIH4_13995: NADH dehydrogenase [K03885; EC 1.6.5.9]
- ECNIH4_17625: protoheme IX farnesyltransferase [K02257; EC 2.5.1.141]
- ECNIH4_17620: cytochrome o ubiquinol oxidase subunit IV [K02300]
- ECNIH4_17615: cytochrome o ubiquinol oxidase subunit III [K02299]
- ECNIH4_17610: cytochrome o ubiquinol oxidase subunit I [K02298; EC 7.1.1.3]
- ECNIH4_17605: cytochrome o ubiquinol oxidase subunit II [K02297; EC 7.1.1.3]
- ECNIH4_11050: cytochrome D ubiquinol oxidase subunit I [K00425; EC 7.1.1.7]
- ECNIH4_16030: cytochrome d terminal oxidase subunit 1 [K00425; EC 7.1.1.7]
- ECNIH4_11965: cytochrome D ubiquinol oxidase subunit I [K00425; EC 7.1.1.7]
- ECNIH4_11045: ubiquinol oxidase subunit II [K00426; EC 7.1.1.7]
- ECNIH4_16025: cytochrome d ubiquinol oxidase subunit 2 [K00426; EC 7.1.1.7]
- ECNIH4_11970: ubiquinol oxidase subunit II [K00426; EC 7.1.1.7]
- ECNIH4_16020: hypothetical protein [K00424; EC 7.1.1.7]
- ECNIH4_00110: ATP F0F1 synthase subunit alpha [K02111; EC 7.1.2.2, 7.2.2.1]
- ECNIH4_00120: ATP synthase F0F1 subunit beta [K02112; EC 7.1.2.2, 7.2.2.1]
- ECNIH4_00115: ATP F0F1 synthase subunit gamma [K02115]
- ECNIH4_00105: ATP F0F1 synthase subunit delta [K02113]
- atpC (ECNIH4_00125): ATP synthase F0F1 subunit epsilon [K02114]
- ECNIH4_00090: ATP synthase F0F1 subunit A [K02108]
- ECNIH4_00100: ATP F0F1 synthase subunit B [K02109]
- ECNIH4_00095: ATP F0F1 synthase subunit C [K02110]
- ECNIH4_20495: inorganic pyrophosphatase [K01507; EC 3.6.1.1]
- ECNIH4_06455: polyphosphate kinase [K00937; EC 2.7.4.1]
- ECNIH4_11350: polyphosphate kinase [K22468; EC 2.7.4.34]

Name of this pathway: Oxidative phosphorylation - Enterobacter cloacae ECNIH4
KEGG pathway ecln00190
Class: Metabolism > Energy metabolism

[Modules complete in this genome]
- Fumarate reductase, prokaryotes (M00150)
- Cytochrome bd ubiquinol oxidase (M00153)
- NADH:quinone oxidoreductase, prokaryotes (M00144)
- Succinate dehydrogenase, prokaryotes (M00149)
- Cytochrome o ubiquinol oxidase (M00417)
- F-type ATPase, prokaryotes and chloroplasts (M00157)
